One subsystem of Path2Models BMID000000141653, a genome-scale metabolic model of Caldisericum exile (strain DSM 21853 / NBRC 104410 / AZM16c01): 3 reactions and 1 gene.
The model assigns no subsystems; reactions are grouped by the KEGG pathway of their KEGG reaction, so a group may be only a fragment of its pathway. Arrows are two-way because the pipeline did not curate directions.

1. ATP:FMN adenylyltransferase, EC 2.7.7.2
   H(+) + ATP + flavin mononucleotide <=> diphosphate(3-) + FAD  (intracellular)
   Genes: CSE_04610
   KEGG R00161

2. ATP:riboflavin 5'-phosphotransferase, EC 2.7.1.26
   H(+) + flavin mononucleotide + ADP <=> riboflavin + ATP  (intracellular)
   Genes: CSE_04610
   KEGG R00549

3. CTP:riboflavin 5'-phosphotransferase, EC 2.7.1.161
   H(+) + CDP + flavin mononucleotide <=> riboflavin + CTP(3-)  (intracellular)
   Genes: CSE_04610
   KEGG R08574

Subsystem: Riboflavin metabolism